Glycolysis / Gluconeogenesis in Homo sapiens
Subsystem of model (MSBIDynamics/HMPV-Host-VBOF), a genome-scale metabolic model of Homo sapiens. It holds 23 reactions and 56 genes.
The model file names no subsystems; reactions are grouped by the subsystem or pathway that their identifiers have in BiGG, VMH, KEGG or MetaCyc, so a group may be only a fragment of its pathway.

1. Aldehyde dehydrogenase  acetylaldehyde  NAD   mitochondrial (ALDD2xm), EC 1.2.1.3, 1.2.1.5
   Acetaldehyde + H2O + NAD+ -> Acetate + 2 H+ + NADH  (mitochondria)
   Genes: ALDH2 or ALDH1B1

2. Alcohol dehydrogenase (ethanol, NADP) (ALCD2y), EC 1.1.1.71, 1.1.1.21, 1.1.1.2, 1.1.1.1, 1.1.1.184
   Ethanol + NADP+ -> Acetaldehyde + H+ + NADPH  (cytosol)
   Genes: AKR1A1 or AKR1A1

3. Catalase A, peroxisomal (ethanol) (CAT2p), EC 1.11.1.6
   Ethanol + Hydrogen peroxide -> Acetaldehyde + 2 H2O  (peroxisome/glyoxysome)
   Genes: CAT

4. Enolase (ENO), EC 4.2.1.11
   D-Glycerate 2-phosphate <-> H2O + Phosphoenolpyruvate  (cytosol)
   Genes: ENO3 or ENO3 or ENO2 or ENO1 or 26237_AT1

5. Pyruvate kinase (PYK), EC 2.7.1.40
   ADP + H+ + Phosphoenolpyruvate -> ATP + Pyruvate  (cytosol)
   Genes: PKM or PKLR or PKLR or TMEM54 or PKM or PKM

6. L-lactate dehydrogenase (LDH_L), EC 1.1.1.27
   L-Lactate + NAD+ <-> H+ + NADH + Pyruvate  (cytosol)
   Genes: LDHAL6B or LDHAL6A or UEVLD or LDHC or LDHC or (LDHB and LDHA) or LDHB or LDHA

7. Ethanol monooxygenase (ETOHMO)
   Ethanol + H+ + NADPH + O2 -> Acetaldehyde + 2 H2O + NADP+  (cytosol)
   Genes: CYP2E1

8. Glycerol-3-phosphate dehydrogenase (FAD), mitochondrial (G3PD2m), EC 1.1.99.5
   FAD [mitochondria] + Glycerol 3-phosphate [cytosol] -> Dihydroxyacetone phosphate [cytosol] + FADH2 [mitochondria]
   Genes: GPD2

9. Fructose-bisphosphate aldolase (FBA), EC 4.1.2.13
   D-Fructose 1,6-bisphosphate <-> Dihydroxyacetone phosphate + Glyceraldehyde 3-phosphate  (cytosol)
   Genes: ALDOB or ALDOA or ALDOA or ALDOC or ALDOA

10. Triose-phosphate isomerase (TPI), EC 5.3.1.1
   Dihydroxyacetone phosphate <-> Glyceraldehyde 3-phosphate  (cytosol)
   Genes: TPI1 or TPI1P2

11. Glyceraldehyde-3-phosphate dehydrogenase (GAPD), EC 1.2.1.12, 1.2.1.59
   Glyceraldehyde 3-phosphate + NAD+ + Phosphate <-> 3-Phospho-D-glyceroyl phosphate + H+ + NADH  (cytosol)
   Genes: GAPDH or GAPDHS

12. Acylphosphatase (ACYP), EC 3.6.1.7
   3-Phospho-D-glyceroyl phosphate + H2O -> 3-Phospho-D-glycerate + H+ + Phosphate  (cytosol)
   Genes: ACYP1 or ACYP2 or RWDD2A or ACYP1

13. Phosphoglycerate kinase (PGK), EC 2.7.2.3
   3-Phospho-D-glycerate + ATP <-> 3-Phospho-D-glyceroyl phosphate + ADP  (cytosol)
   Genes: PGK1 or PGK2 or MIA3

14. Diphosphoglyceromutase (DPGM), EC 5.4.2.4
   3-Phospho-D-glyceroyl phosphate <-> 2 3 Disphospho D glycerate + H+  (cytosol)
   Genes: PGAM2 or BPGM or BPGM or PGAM2 or PGAM1

15. Diphosphoglycerate phosphatase (DPGase)
   2 3 Disphospho D glycerate + H2O -> 3-Phospho-D-glycerate + Phosphate  (cytosol)
   Genes: BPGM or BPGM or PGAM2 or PGAM2 or PGAM1

16. Phosphoglycerate mutase (PGM), EC 5.4.2.1, 5.4.2.11, 5.4.2.12
   D-Glycerate 2-phosphate <-> 3-Phospho-D-glycerate  (cytosol)
   Genes: PGAM2 or BPGM or BPGM or PGAM1 or PGAM2

17. Glucose-6-phosphate phosphatase, edoplasmic reticular (G6PPer), EC 3.1.3.9, 3.1.3.58
   D-Glucose 6-phosphate + H2O -> D-Glucose + Phosphate  (endoplasmic reticulum)
   Genes: G6PC1 or G6PC2 or G6PC3

18. Hexokinase (D-glucose:ATP) (HEX1), EC 2.7.1.1, 2.7.1.2
   ATP + D-Glucose -> ADP + D-Glucose 6-phosphate + H+  (cytosol)
   Genes: HK1 or HKDC1 or HK1 or HK2 or HK1 or HK3 or GCK or HK1 or GCK or HK1 or GCK

19. Glucose-6-phosphate isomerase (PGI), EC 5.3.1.9
   D-Glucose 6-phosphate <-> D-Fructose 6-phosphate  (cytosol)
   Genes: GPI

20. Phosphofructokinase (PFK), EC 2.7.1.11
   ATP + D-Fructose 6-phosphate -> ADP + D-Fructose 1,6-bisphosphate + H+  (cytosol)
   Genes: PFKL or (PFKL and PFKM) or PFKL or PFKM or (PFKP and PFKL) or PFKP or (PFKL and PFKM) or (PFKP and PFKM) or (PFKL and PFKP)

21. Fructose-bisphosphatase (FBP), EC 3.1.3.11
   D-Fructose 1,6-bisphosphate + H2O -> D-Fructose 6-phosphate + Phosphate  (cytosol)
   Genes: FBP1 or FBP2

22. Pyruvate dehydrogenase (PDHm), EC 1.8.1.4, 1.2.1.51, 1.2.4.1, 2.3.1.12
   CoA + NAD+ + Pyruvate -> Acetyl-CoA + CO2 + NADH  (mitochondria)
   Genes: (DLAT and DLD and PDHX and PDHA2 and PDHB) or (PDHA1 and PDHB and DLAT and DLD and PDHX)

23. Phosphoenolpyruvate carboxykinase (GTP) (PEPCKm), EC 4.1.1.32
   GTP + Oxaloacetate -> CO2 + GDP + Phosphoenolpyruvate  (mitochondria)
   Genes: PCK2

Genes: ACYP1, ACYP2, RWDD2A, ALDH2, ALDH1B1, AKR1A1, CAT, ENO3, ENO2, ENO1, 26237_AT1, CYP2E1, PGAM2, BPGM, PGAM1, ALDOB, ALDOA, ALDOC, FBP1, FBP2, GPD2, G6PC1, G6PC2, G6PC3, HK1, HKDC1, HK2, HK3, GCK, GAPDH, GAPDHS, LDHAL6B, LDHAL6A, UEVLD, LDHC, LDHB, LDHA, DLAT, DLD, PDHX, PDHA2, PDHB, PDHA1, PCK2, PFKL, PFKM, PFKP, GPI, PGK1, PGK2, MIA3, PKM, PKLR, TMEM54, TPI1, TPI1P2